# Butanoate metabolism - Capnocytophaga sp. ARDL2
KEGG pathway capa00650
Organism: Capnocytophaga sp. ARDL2 (Prokaryotes > Bacteria > Bacteroidota > Capnocytophaga)
Genes are placed on KEGG's reference pathway by orthology. The organism may not use every step.
Only part of this genome's gene assignments is listed here.
Class: Metabolism > Carbohydrate metabolism

Reactions
- (S)-3-Hydroxybutanoyl-CoA <=> Acetoacetyl-CoA. (S)-3-Hydroxybutanoyl-CoA + NAD+ <=> Acetoacetyl-CoA + NADH + H+ (R01975, EC 1.1.1.35). Catalysed by 3-hydroxyacyl-CoA dehydrogenase: AB4865_08230.
